GECKO model of The Consensus Genome-Scale Metabolic Model of Yeast (SchubertP/DeleteriousGenes): Vitamin b6 metabolism
Organism: Saccharomyces cerevisiae S288C
19 reactions and 9 genes.

1. 4-hydroxy-L-threonine synthase, EC 4.2.3.1
   4-(phosphonooxy)-L-threonine + H2O + 0.300844 Threonine synthase → 4-hydroxy-L-threonine + phosphate  (cytoplasm)
   Genes: THR4 [YCR053W]
   Evidence: PMID 8082795

2. pyridoxamine phosphatase, EC 3.1.3.74
   H2O + pyridoxamine 5'-phosphate → phosphate + pyridoxamine  (cytoplasm)

3. pyridoxamine kinase, EC 2.7.1.35
   ATP + pyridoxamine + 2.08183 Putative pyridoxal kinase BUD17 → ADP + H+ + pyridoxamine 5'-phosphate  (cytoplasm)
   Genes: BUD17 [YNR027W]

4. pyridoxamine 5'-phosphate oxidase, EC 1.4.3.5
   H2O + oxygen + pyridoxamine 5'-phosphate + 0.611331 Pyridoxamine 5'-phosphate oxidase → ammonium + hydrogen peroxide + pyridoxal 5'-phosphate  (cytoplasm)
   Genes: PDX3 [YBR035C]

5. D-ribulose 5-phosphate,D-glyceraldehyde 3-phosphate pyridoxal 5-phosphate-lyase (iso1) (rev), EC 3.5.1.2, 4.3.3.6
   H+ + 3 H2O + L-glutamate + phosphate + pyridoxal 5'-phosphate + 11.4473 Probable pyridoxal 5'-phosphate synthase subunit SNZ3 + 1.49751 Probable pyridoxal 5'-phosphate synthase subunit SNO3 → D-ribulose 5-phosphate + glyceraldehyde 3-phosphate + L-glutamine  (cytoplasm)
   Genes: SNZ3 [YFL059W] and SNO3 [YFL060C] Closed in the default model.

6. D-ribulose 5-phosphate,D-glyceraldehyde 3-phosphate pyridoxal 5-phosphate-lyase (iso1), EC 3.5.1.2, 4.3.3.6
   D-ribulose 5-phosphate + glyceraldehyde 3-phosphate + L-glutamine + 11.4473 Probable pyridoxal 5'-phosphate synthase subunit SNZ3 + 1.49751 Probable pyridoxal 5'-phosphate synthase subunit SNO3 → H+ + 3 H2O + L-glutamate + phosphate + pyridoxal 5'-phosphate  (cytoplasm)
   Genes: SNZ3 [YFL059W] and SNO3 [YFL060C]

7. D-ribulose 5-phosphate,D-glyceraldehyde 3-phosphate pyridoxal 5-phosphate-lyase (iso2) (rev), EC 3.5.1.2, 4.3.3.6
   H+ + 3 H2O + L-glutamate + phosphate + pyridoxal 5'-phosphate + 16.5931 Probable pyridoxal 5'-phosphate synthase subunit SNZ2 + 2.17629 Probable pyridoxal 5'-phosphate synthase subunit SNO2 → D-ribulose 5-phosphate + glyceraldehyde 3-phosphate + L-glutamine  (cytoplasm)
   Genes: SNZ2 [YNL333W] and SNO2 [YNL334C] Closed in the default model.

8. D-ribulose 5-phosphate,D-glyceraldehyde 3-phosphate pyridoxal 5-phosphate-lyase (iso2), EC 3.5.1.2, 4.3.3.6
   D-ribulose 5-phosphate + glyceraldehyde 3-phosphate + L-glutamine + 16.5931 Probable pyridoxal 5'-phosphate synthase subunit SNZ2 + 2.17629 Probable pyridoxal 5'-phosphate synthase subunit SNO2 → H+ + 3 H2O + L-glutamate + phosphate + pyridoxal 5'-phosphate  (cytoplasm)
   Genes: SNZ2 [YNL333W] and SNO2 [YNL334C]

9. D-ribose 5-phosphate,D-glyceraldehyde 3-phosphate pyridoxal 5-phosphate-lyase (glutamine-hydrolyzing) (iso1) (rev), EC 3.5.1.2, 4.3.3.6
   H+ + 3 H2O + L-glutamate + phosphate + pyridoxal 5'-phosphate + 0.772452 Probable pyridoxal 5'-phosphate synthase subunit SNO3 → glyceraldehyde 3-phosphate + L-glutamine + aldehydo-D-ribose 5-phosphate  (cytoplasm)
   Genes: SNO3 [YFL060C]

10. D-ribose 5-phosphate,D-glyceraldehyde 3-phosphate pyridoxal 5-phosphate-lyase (glutamine-hydrolyzing) (iso1), EC 3.5.1.2, 4.3.3.6
   glyceraldehyde 3-phosphate + L-glutamine + aldehydo-D-ribose 5-phosphate + 0.772452 Probable pyridoxal 5'-phosphate synthase subunit SNO3 → H+ + 3 H2O + L-glutamate + phosphate + pyridoxal 5'-phosphate  (cytoplasm)
   Genes: SNO3 [YFL060C]

11. D-ribose 5-phosphate,D-glyceraldehyde 3-phosphate pyridoxal 5-phosphate-lyase (glutamine-hydrolyzing) (iso2) (rev), EC 3.5.1.2, 4.3.3.6
   H+ + 3 H2O + L-glutamate + phosphate + pyridoxal 5'-phosphate + 0.694562 Probable pyridoxal 5'-phosphate synthase subunit SNO2 → glyceraldehyde 3-phosphate + L-glutamine + aldehydo-D-ribose 5-phosphate  (cytoplasm)
   Genes: SNO2 [YNL334C]

12. D-ribose 5-phosphate,D-glyceraldehyde 3-phosphate pyridoxal 5-phosphate-lyase (glutamine-hydrolyzing) (iso2), EC 3.5.1.2, 4.3.3.6
   glyceraldehyde 3-phosphate + L-glutamine + aldehydo-D-ribose 5-phosphate + 0.694562 Probable pyridoxal 5'-phosphate synthase subunit SNO2 → H+ + 3 H2O + L-glutamate + phosphate + pyridoxal 5'-phosphate  (cytoplasm)
   Genes: SNO2 [YNL334C]

13. pyridoxine 5'-phosphate oxidase, EC 1.4.3.5
   oxygen + pyridoxine 5'-phosphate + 0.479971 Pyridoxamine 5'-phosphate oxidase → hydrogen peroxide + pyridoxal 5'-phosphate  (cytoplasm)
   Genes: PDX3 [YBR035C]

14. pyridoxal kinase, EC 2.7.1.35
   ATP + pyridoxal + 2.16721 Putative pyridoxal kinase BUD17 → ADP + H+ + pyridoxal 5'-phosphate  (cytoplasm)
   Genes: BUD17 [YNR027W]

15. pyridoxine kinase, EC 2.7.1.35
   ATP + pyridoxine + 2.22818 Putative pyridoxal kinase BUD16 → ADP + H+ + pyridoxine 5'-phosphate  (cytoplasm)
   Genes: BUD16 [YEL029C]

16. pyridoxine oxidase, EC 1.4.3.5
   oxygen + pyridoxine + 0.511437 Pyridoxamine 5'-phosphate oxidase → hydrogen peroxide + pyridoxal  (cytoplasm)
   Genes: PDX3 [YBR035C]

17. pyridoxal oxidase, EC 1.4.3.5
   ammonium + 2 H2O + 0.5 oxygen + pyridoxal + 0.611331 Pyridoxamine 5'-phosphate oxidase → 2 hydrogen peroxide + pyridoxamine  (cytoplasm)
   Genes: PDX3 [YBR035C]

18. Pyridoxine:NADP+ 4-oxidoreductase (rev), EC 1.1.1.65
   H+ + NADPH + pyridoxal + 0.947946 Putative pyridoxal reductase → NADP(+) + pyridoxine  (cytoplasm)
   Genes: YPR127W

19. Pyridoxine:NADP+ 4-oxidoreductase, EC 1.1.1.65
   NADP(+) + pyridoxine + 0.947946 Putative pyridoxal reductase → H+ + NADPH + pyridoxal  (cytoplasm)
   Genes: YPR127W

Genes: THR4, PDX3, BUD17, BUD16, YPR127W, SNZ3, SNO3, SNZ2, SNO2